One subsystem of 16bestgem Phaeodactylum tricornutum, a genome-scale metabolic model of Phaeodactylum tricornutum: 3 reactions and 12 genes.

- ATP + acetate <-> ADP + acetyl phosphate in the cytosol. ATP:acetate phosphotransferase, encoded by PHATRDRAFT_36256.
- phosphate + acetyl-CoA <-> acetyl phosphate + CoA in the cytosol. Acetyl-CoA:orthophosphate acetyltransferase, encoded by PHATRDRAFT_50625 and PHATRDRAFT_48580.
- ethanol + NAD+ <-> acetaldehyde + NADH + H+ in the cytosol. iron-containing dehydrogenase, encoded by (PHATRDRAFT_52208 and PHATRDRAFT_30246) or (PHATRDRAFT_17427) or (PHATRDRAFT_19659) or (PHATRDRAFT_51114 and PHATRDRAFT_21608) or (PHATRDRAFT_19835) or (PHATRDRAFT_52208) or (PHATRDRAFT_48469) or (PHATRDRAFT_12757).

Subsystem: acetylene degradation